Path2Models BMID000000141107: Reactions with no subsystem (part 3 of 3)
Organism: Lactobacillus johnsonii (strain FI9785)
310 reactions and 199 genes.

- DNA + an alkylated nucleobase <=> an alkylated DNA + H2O in the intracellular. MNXR61738_i (EC 3.2.2.21), encoded by MetaCyc_GJ95_88_MONOMER.
- H2O + a RNA-DNA hybrid <=> DNA + a nucleoside monophosphate in the intracellular. MNXR61655_i (EC 3.1.26.4), encoded by MetaCyc_GJ95_97_MONOMER.
- H2O + single-stranded DNA <=> a single-stranded oligodeoxyribonucleotide + a nucleoside monophosphate in the intracellular. MNXR61637_i (EC 3.1.11.6), encoded by MetaCyc_GJ95_655_MONOMER or MetaCyc_GJ95_656_MONOMER.
- DNA <=> DNA + a nucleoside monophosphate in the intracellular. MNXR36846_i (EC 3.1.11.2), encoded by MetaCyc_GJ95_41_MONOMER.
- a tRNA precursor with a 5' extension and a short 3' extension <=> a tRNA precursor with a 5' extension + a nucleoside monophosphate in the intracellular. MNXR38001_i (EC 3.1.13.5), no gene assigned.
- a tRNA precursor with a 5' extension and a long 3' trailer <=> a tRNA precursor with a 5' extension + a nucleoside monophosphate in the intracellular. MNXR37944_i (EC 3.1.13.1), encoded by MetaCyc_GJ95_1263_MONOMER.
- a tRNA precursor with a 5' extension <=> a single-stranded RNA + an uncharged tRNA in the intracellular. MNXR24308_i (EC 3.1.26.5), encoded by MetaCyc_GJ95_1779_MONOMER.
- RNase III mRNA processing substrate <=> RNase III processing product mRNA + 2 a single-stranded RNA in the intracellular. MNXR19663_i (EC 3.1.26.3), encoded by MetaCyc_GJ95_685_MONOMER.
- a tRNA precursor with a 5' extension and a short 3' extension <=> a single-stranded RNA + a tRNA precursor with a short 3' extension in the intracellular. MNXR19665_i (EC 3.1.26.5), encoded by MetaCyc_GJ95_1779_MONOMER.
- a tRNA precursor with a short 3' extension <=> an uncharged tRNA + a nucleoside monophosphate in the intracellular. MNXR38002_i (EC 3.1.13.5), no gene assigned.
- ribonucleoside diphosphate + an uncharged tRNA <=> a tRNA precursor with a short 3' extension + phosphate in the intracellular. MNXR38000_i (EC 2.7.7.56), encoded by MetaCyc_GJ95_1039_MONOMER.
- a tRNA precursor with a 5' extension and a long 3' trailer <=> a tRNA precursor with a 5' extension and a short 3' extension + a nucleoside monophosphate in the intracellular. MNXR37998_i (EC 3.1.13.1), no gene assigned.
- a polycistronic tRNA precursor <=> a tRNA precursor with a 5' extension and a short 3' extension + a polycistronic tRNA precursor in the intracellular. MNXR24313_i (EC 3.1.26.12), no gene assigned.
- ribonucleoside diphosphate + a tRNA precursor with a 5' extension <=> a tRNA precursor with a 5' extension and a short 3' extension + phosphate in the intracellular. MNXR37999_i (EC 2.7.7.56), encoded by MetaCyc_GJ95_1039_MONOMER.
- a polycistronic tRNA precursor <=> a polycistronic tRNA precursor + a tRNA precursor with a 5' extension and a long 3' trailer in the intracellular. MNXR24306_i (EC 3.1.26.12), no gene assigned.
- RNase R degradation substrate RNA: + H2O <=> a nucleoside monophosphate + a diribonucleotide: in the intracellular. RXN0-7023, encoded by MetaCyc_GJ95_1263_MONOMER.
- ATP + DNA <=> ADP + a double stranded DNA with 5'-terminal phosphate + phosphate in the intracellular. MNXR36856_i (EC 3.1.21.3), encoded by MetaCyc_GJ95_974_MONOMER.
- H(+) + a 1,2-diacylglycerol-3-phosphate + CTP(3-) <=> diphosphate(3-) + a CDP-2,3,4-saturated-diacylglycerol in the intracellular. MNXR63932_i (EC 2.7.7.41), encoded by MetaCyc_GJ95_711_MONOMER.
- diphosphate(3-) + RNA <=> RNA + ribonucleoside triphosphate in the intracellular. MNXR14612_i (EC 2.7.7.48, 2.7.7.6), encoded by MetaCyc_GJ95_236_MONOMER or MetaCyc_GJ95_289_MONOMER or MetaCyc_GJ95_290_MONOMER or MetaCyc_GJ95_322_MONOMER or MetaCyc_GJ95_664_MONOMER.
- RNA + ribonucleoside diphosphate <=> RNA + phosphate in the intracellular. MNXR17217_i (EC 2.7.7.56, 2.7.7.8), encoded by MetaCyc_GJ95_1039_MONOMER.
- H(+) + diphosphate(3-) + GTP <=> H(+) + guanosine 3'-diphosphate 5'-triphosphate + H2O in the intracellular. MNXR63945_i (EC 3.1.7.2), encoded by MetaCyc_GJ95_812_MONOMER.
- 2 H(+) + diphosphate(3-) + AMP + a [tRNAIle2]-2-lysidine34 <=> a [tRNAIle2]-cytidine34 + ATP + L-lysinium(1+) in the intracellular. MNXR63196_i (EC 6.3.4.19), encoded by MetaCyc_GJ95_280_MONOMER.
- H(+) + 2 phosphate <=> diphosphate(3-) + H2O in the intracellular. diphosphate phosphohydrolase (EC 3.6.1.1), encoded by MetaCyc_GJ95_946_MONOMER.
- Dimethylallyl diphosphate + 3-methyl-1-(2,4,6-trihydroxyphenyl)butan-1-one <=> H(+) + 4-prenylphlorisovalerophenone + diphosphate(3-) in the intracellular. MNXR63392_i (EC 2.5.1.-), encoded by MetaCyc_GJ95_1041_MONOMER.
- diphosphate(3-) + diprenylphlorisovalerophenone <=> 4-prenylphlorisovalerophenone + Dimethylallyl diphosphate in the intracellular. MNXR63391_i (EC 2.5.1.-), encoded by MetaCyc_GJ95_1041_MONOMER.
- diphosphate(3-) + diprenylphlorisobutyrophenone <=> 4-prenylphlorisobutyrophenone + Dimethylallyl diphosphate in the intracellular. MNXR63394_i (EC 2.5.1.-), encoded by MetaCyc_GJ95_1041_MONOMER.
- ATP + a tRNA precursor + 2 CTP(3-) <=> 3 diphosphate(3-) + a tRNA containing a 3' CCA end in the intracellular. MNXR24844_i (EC 2.7.7.72), encoded by MetaCyc_GJ95_1039_MONOMER.
- diphosphate(3-) + a carboxy-adenylated-[ThiS sulfur-carrier protein] <=> a ThiS sulfur-carrier protein + ATP in the intracellular. MNXR24017_i (EC 2.7.7.73), no gene assigned.
- 2-iminoacetate + 1-deoxy-D-xylulose 5-phosphate(2-) + a thiocarboxy-adenylated-[ThiS-Protein] <=> a ThiS sulfur-carrier protein + 2 H2O + (R,Z)- 2-(2-carboxy-4-methylthiazol-5(2H)-ylidene)ethyl phosphate in the intracellular. MNXR24802_i (EC 2.8.1.10), no gene assigned.
- thioredoxin + ribonucleoside diphosphate <=> thioredoxin disulfide + H2O + 2'-deoxyribonucleoside diphosphate in the intracellular. 2'-Deoxyribonucleoside diphosphate:oxidized-thioredoxin 2'-oxidoreductase (EC 1.17.4.1), encoded by MetaCyc_GJ95_1600_MONOMER.
- succinate(2-) + a menaquinone <=> a menaquinol + fumarate(2-) in the intracellular. MNXR52112_i (EC 1.3.5.4), encoded by MetaCyc_GJ95_802_MONOMER.
- 2 glutathione + an oxidized glutaredoxin <=> glutathione disulfide(2-) + a reduced glutaredoxin in the intracellular. MNXR20655_i (EC 1.8.4.-), no gene assigned.
- (S)-4,5-dihydroxypentane-2,3-dione <=> (2S,4S)-2-methyl-2,4-dihydroxydihydrofuran-3-one in the intracellular. MNXR20792_i, no gene assigned.
- H2O + (2S,4S)-2-methyl-2,4-dihydroxydihydrofuran-3-one <=> (2S,4S)-2-methyl-2,3,3,4-tetrahydroxytetrahydrofuran in the intracellular. MNXR20794_i, no gene assigned.
- (S)-4,5-dihydroxypentane-2,3-dione <=> (2R,4S)-2-methyl-2,4-dihydroxydihydrofuran-3-one in the intracellular. MNXR62124_i, no gene assigned.
- H2O + (2R,4S)-2-methyl-2,4-dihydroxydihydrofuran-3-one <=> (2R,4S)-2-methyltetrahydrofuran-2,3,3,4-tetrol in the intracellular. MNXR62125_i, no gene assigned.
- (5-hydroxyindol-3-yl)acetaldehyde + L-cysteine zwitterion <=> 5-hydroxyindole thiazolidine carboxylate + H2O in the intracellular. MNXR21031_i, no gene assigned.
- beta-D-glucose 1-phosphate(2-) <=> alpha-D-glucose 1-phosphate(2-) in the intracellular. MNXR37313_i, no gene assigned.
- alpha-maltotriose + alpha-D-glucose 1-phosphate(2-) <=> alpha-maltotetraose + phosphate in the intracellular. MNXR39737_i (EC 2.4.1.1), no gene assigned.
- H2O + limit dextrin <=> alpha-maltotetraose + a debranched limit dextrin in the intracellular. MNXR63884_i (EC 3.2.1.33), no gene assigned.
- beta-D-glucose + alpha-maltotetraose <=> alpha-maltotriose + beta-maltose in the intracellular. MNXR39730_i (EC 2.4.1.25), no gene assigned.
- beta-D-glucose + beta-D-glucose 1-phosphate(2-) <=> beta-maltose + phosphate in the intracellular. MNXR37183_i (EC 2.4.1.8), encoded by MetaCyc_GJ95_227_MONOMER.
- H2O + alpha-maltotriose <=> beta-maltose + alpha-D-glucose in the intracellular. MNXR39720_i (EC 3.2.1.20), encoded by MetaCyc_GJ95_119_MONOMER or MetaCyc_GJ95_1622_MONOMER.
- H2O + alpha-D-glucose <=> alpha-D-glucose + alpha-D-glucose in the intracellular. MNXR62020_i (EC 3.2.1.20), encoded by MetaCyc_GJ95_119_MONOMER or MetaCyc_GJ95_1622_MONOMER.
- H2O + alpha-maltose <=> 2 alpha-D-glucose in the intracellular. MNXR14493_i (EC 3.2.1.107, 3.2.1.20, 3.2.1.22, 3.2.1.48, 3.2.1.84), encoded by MetaCyc_GJ95_119_MONOMER or MetaCyc_GJ95_1622_MONOMER.
- limit dextrin + alpha-D-glucose 1-phosphate(2-) <=> glycogen + phosphate in the intracellular. MNXR61973_i (EC 2.4.1.1), no gene assigned.
- single-stranded DNA <=> a short RNA Segment in the intracellular. MNXR63873_i (EC 2.7.7.-), encoded by MetaCyc_GJ95_833_MONOMER.
- cleaved repressor LexA <=> repressor LexA in the intracellular. MNXR19906_i (EC 3.4.21.88), encoded by MetaCyc_GJ95_698_MONOMER.
- stachyose + H2O <=> alpha-D-galactose + raffinose in the intracellular. MNXR21524_i (EC 3.2.1.22), encoded by MetaCyc_GJ95_525_MONOMER.
- H2O + beta-melibiose <=> beta-D-glucose + alpha-D-galactose in the intracellular. MNXR20123_i (EC 3.2.1.22), encoded by MetaCyc_GJ95_525_MONOMER.
- H2O + 6-phosphonato-beta-D-glucosyl-(1->4)-D-glucose(2-) <=> beta-D-glucose + beta-D-glucose 6-phosphate(2-) in the intracellular. MNXR61839_i (EC 3.2.1.86), encoded by MetaCyc_GJ95_197_MONOMER or MetaCyc_GJ95_202_MONOMER or MetaCyc_GJ95_207_MONOMER or MetaCyc_GJ95_1570_MONOMER.
- beta-D-glucose + 1(F)-beta-D-fructosylsucrose <=> sucrose + 1(F)-beta-D-fructosylsucrose in the intracellular. MNXR61987_i (EC 2.4.1.9), encoded by MetaCyc_GJ95_1227_MONOMER.
- beta-D-fructofuranose + beta-D-glucose 6-phosphate(2-) <=> sucrose 6(F)-phosphate(2-) + H2O in the intracellular. MNXR19759_i (EC 3.2.1.26), encoded by MetaCyc_GJ95_1673_MONOMER.
- H2O + methyl β-D-glucoside 6-phosphate <=> methanol + beta-D-glucose 6-phosphate(2-) in the intracellular. MNXR63976_i (EC 3.2.1.86), encoded by MetaCyc_GJ95_197_MONOMER or MetaCyc_GJ95_202_MONOMER or MetaCyc_GJ95_207_MONOMER or MetaCyc_GJ95_1570_MONOMER.
- A + alpha-D-galactose <=> H2O + alpha-D-galactoside in the intracellular. MNXR62547_i (EC 3.2.1.22), encoded by MetaCyc_GJ95_525_MONOMER.
- beta-D-galactose <=> alpha-D-galactose in the intracellular. MNXR8754_i (EC 5.1.3.3, 5.1.3.-), encoded by MetaCyc_GJ95_185_MONOMER.
- H(+) + alpha-D-galactose 1-phosphate(2-) + ADP <=> ATP + alpha-D-galactose in the intracellular. MNXR20373_i (EC 2.7.1.6), encoded by MetaCyc_GJ95_1282_MONOMER.
- DNA combined with exogenous DNA to form a recombinational junction <=> resolution of recombinational junction formation of two intact strands in the intracellular. MNXR19655_i (EC 3.1.22.4), encoded by MetaCyc_GJ95_429_MONOMER.
- 3-methyladenine + a DNA containing a purinic site <=> a DNA with alkylated adenine + H2O in the intracellular. MNXR24216_i (EC 3.2.2.20), encoded by MetaCyc_GJ95_490_MONOMER.
- H2O + N-substituted aminoacyl-tRNA <=> an N-substituted amino acid + polynucleotide in the intracellular. MNXR61873_i (EC 3.1.1.29), encoded by MetaCyc_GJ95_275_MONOMER.
- polynucleotide <=> tRNA containing 5,6-dihydrouridine in the intracellular. MNXR63853_i, encoded by MetaCyc_GJ95_284_MONOMER.
- H2O + Asn-tRNA(Asn) <=> 2 H(+) + L-asparagine zwitterion + tRNA(Asn) in the intracellular. MNXR62606_i (EC 3.1.1.29), encoded by MetaCyc_GJ95_275_MONOMER.
- H2O + a dextran <=> glucose in the intracellular. MNXR61721_i (EC 3.2.1.70), encoded by MetaCyc_GJ95_233_MONOMER.
- H2O + pullulans <=> panose in the intracellular. MNXR19728_i (EC 3.2.1.1, 3.2.1.133, 3.2.1.135, 3.2.1.54), encoded by MetaCyc_GJ95_226_MONOMER.
- ATP + double-stranded DNA <=> a negatively supercoiled DNA + ADP + phosphate in the intracellular. MNXR61838_i (EC 5.99.1.3), encoded by MetaCyc_GJ95_4_MONOMER or MetaCyc_GJ95_5_MONOMER.
- a negatively supercoiled DNA <=> a relaxed DNA in the intracellular. MNXR20040_i (EC 5.99.1.2), encoded by MetaCyc_GJ95_949_MONOMER or MetaCyc_GJ95_950_MONOMER or MetaCyc_GJ95_1031_MONOMER.
- H2O + 1,6-anhydro-N-acetyl-beta-muramate + ATP <=> H(+) + N-acetyl-beta-muramate 6-phosphate + ADP in the intracellular. ATP:1,6-anhydro-N-acetylmuramate 6-phosphotransferase (EC 2.7.1.170), no gene assigned.
- acetoacetate + butanoyl-CoA <=> butyrate + acetoacetyl-CoA in the intracellular. MNXR61623_i (EC 2.8.3.9), no gene assigned.
- CoA + acetoacetyl-CoA <=> 2 acetyl-CoA(4-) in the intracellular. MNXR61851_i (EC 2.3.1.9), encoded by MetaCyc_GJ95_1333_MONOMER.
- H2O + acetyl-CoA(4-) + acetoacetyl-CoA <=> H(+) + CoA + (3S)-3-hydroxy-3-methylglutaryl-CoA(5-) in the intracellular. MNXR61984_i (EC 2.3.3.10), encoded by MetaCyc_GJ95_1331_MONOMER.
- CoA + N(3')-acetyl-2-deoxystreptamine antibiotic <=> a 2-deoxystreptamine antibiotic + acetyl-CoA(4-) in the intracellular. Acetyl-CoA:2-deoxystreptamine-antibiotic N3'-acetyltransferase (EC 2.3.1.81), encoded by MetaCyc_GJ95_903_MONOMER.
- a prenyl-P-P-GlcNAc-ManNAc-P-Gro-(P-Gro)m-(Glc)n + UDP <=> a prenyl-P-P-GlcNAc-ManNAc-P-Gro-(P-Gro)n + UDP-D-glucose(2-) in the intracellular. MNXR64194_i (EC 2.4.1.52), no gene assigned.
- a prenyl-P-P-GlcNAc-ManNAc-P-Gro-(P-Gro)n + CDP-glycerol(2-) <=> a prenyl-P-P-GlcNAc-ManNAc-P-Gro-(P-Gro)n + CMP in the intracellular. MNXR24798_i (EC 2.7.8.12), no gene assigned.
- H(+) + 6-O-(1-glycerylphosphonato)-N-acetyl-beta-D-mannosaminyl-(1->4)-N-acetyl-beta-D-glucosaminyl undecaprenyl diphosphate + CMP <=> N-acetyl-beta-D-mannosaminyl-(1->4)-N-acetyl-D-glucosaminyl undecaprenyl diphosphate + CDP-glycerol(2-) in the intracellular. MNXR64193_i (EC 2.7.8.-), no gene assigned.
- (6R)-5,10-methenyltetrahydrofolate + ADP + phosphate <=> (6S)-5-formyltetrahydrofolate(2-) + ATP in the intracellular. MNXR2316_i (EC 6.3.3.2), no gene assigned.
- H(+) + N-acetyl-D-glucosamine 6-phosphate + ADP <=> N-acetyl-beta-D-glucosamine + ATP in the intracellular. MNXR20567_i (EC 2.7.1.59), encoded by MetaCyc_GJ95_208_MONOMER.
- H2O + 7H-purine <=> 2 H(+) + 8-hydroxypurine in the intracellular. MNXR23438_i, no gene assigned.
- GlcNAc-1,6-anhMurNAc-L-Ala-γ-D-Glu-DAP-D-Ala + H2O <=> N-acetyl-β-D-glucosamine(anhydrous)-N-acetylmuramate + L-alanyl-gamma-D-glutamyl-meso-diaminopimelate-D-alanine in the intracellular. MNXR24228_i (EC 3.5.1.28), encoded by MetaCyc_GJ95_1441_MONOMER.
- H(+) + a kanamycin-3-phosphate + ADP <=> kanamycins + ATP in the intracellular. MNXR20475_i (EC 2.7.1.95), encoded by MetaCyc_GJ95_1404_MONOMER.
- peptidylproline (ω = 180) <=> peptidylproline (ω = 0) in the intracellular. MNXR49336_i (EC 5.2.1.8), encoded by MetaCyc_GJ95_944_MONOMER or MetaCyc_GJ95_1126_MONOMER or MetaCyc_GJ95_1394_MONOMER.
- H(+) + fatty acid anion + phosphate <=> acyl monophosphate + H2O in the intracellular. Acyl phosphate phosphohydrolase (EC 3.6.1.7), encoded by MetaCyc_GJ95_1355_MONOMER.
- a ThiI sulfur-carrier protein + AMP + a thiocarboxy-adenylated-[ThiS-Protein] <=> a [ThiI sulfur-carrier protein]-S-sulfanylcysteine + a carboxy-adenylated-[ThiS sulfur-carrier protein] in the intracellular. MNXR24016_i, no gene assigned.
- L-cysteine zwitterion + a [ThiI sulfur-carrier protein]-L-cysteine <=> a [ThiI sulfur-carrier protein]-S-sulfanylcysteine + L-alanine zwitterion in the intracellular. MNXR49832_i (EC 2.8.1.7), encoded by MetaCyc_GJ95_1150_MONOMER or MetaCyc_GJ95_1183_MONOMER.
- L-cysteine zwitterion + an L-cysteine desulfurase <=> L-alanine zwitterion + an [L-cysteine desulfurase]-S-sulfanyl-L-cysteine in the intracellular. MNXR24160_i (EC 2.8.1.7), encoded by MetaCyc_GJ95_1150_MONOMER or MetaCyc_GJ95_1183_MONOMER.
- an L-cysteine desulfurase + S-sulfanyl-[acceptor] <=> an [L-cysteine desulfurase]-S-sulfanyl-L-cysteine + a sulfur acceptor in the intracellular. MNXR49618_i, encoded by MetaCyc_GJ95_1150_MONOMER or MetaCyc_GJ95_1183_MONOMER.
- AMP + an L-cysteine desulfurase + a thiocarboxy-adenylated-[ThiS-Protein] <=> an [L-cysteine desulfurase]-S-sulfanyl-L-cysteine + a carboxy-adenylated-[ThiS sulfur-carrier protein] in the intracellular. MNXR22265_i, no gene assigned.
- H(+) + L-cysteine zwitterion + a sulfur acceptor <=> L-alanine zwitterion + S-sulfanyl-[acceptor] in the intracellular. MNXR62633_i (EC 2.8.1.7), encoded by MetaCyc_GJ95_1150_MONOMER or MetaCyc_GJ95_1183_MONOMER.
- double-stranded DNA <=> a 5'-phosphooligonucleotide in the intracellular. MNXR63859_i (EC 3.1.11.5), encoded by MetaCyc_GJ95_1145_MONOMER.
- H(+) + ADP + a protein-L-tyrosine phosphate <=> ATP + a [protein]-L-tyrosine in the intracellular. MNXR19561_i (EC 2.7.10.1, 2.7.10.2), encoded by MetaCyc_GJ95_1111_MONOMER.
- H2O + a protein-L-tyrosine phosphate <=> a [protein]-L-tyrosine + phosphate in the intracellular. MNXR20666_i (EC 3.1.3.48), encoded by MetaCyc_GJ95_133_MONOMER or MetaCyc_GJ95_1110_MONOMER or MetaCyc_GJ95_1123_MONOMER.
- ethanol + phosphate <=> ethyl phosphate(2-) + H2O in the intracellular. MNXR23435_i (EC 3.1.3.1), encoded by MetaCyc_GJ95_1076_MONOMER.
- H2O + a tRNA precursor <=> mature tRNA + a single-stranded oligoribonucleotide in the intracellular. MNXR61653_i (EC 3.1.26.11), encoded by MetaCyc_GJ95_1071_MONOMER.
- a cis-Δ3-decenoyl-[acp] <=> a trans-Δ2-decenoyl-[acp] in the intracellular. MNXR20037_i (EC 5.3.3.14), no gene assigned.
- ADP + single-stranded DNA + phosphate <=> a supercoiled duplex DNA + ATP in the intracellular. MNXR63871_i, encoded by MetaCyc_GJ95_676_MONOMER or MetaCyc_GJ95_913_MONOMER or MetaCyc_GJ95_945_MONOMER or MetaCyc_GJ95_1440_MONOMER.
- an insertion sequence element IS30 <=> an insertion sequence IS30 with integrated transposon in the intracellular. MNXR24206_i (EC 2.7.7.-), encoded by MetaCyc_GJ95_107_MONOMER or MetaCyc_GJ95_111_MONOMER or MetaCyc_GJ95_348_MONOMER or MetaCyc_GJ95_438_MONOMER or MetaCyc_GJ95_485_MONOMER or MetaCyc_GJ95_486_MONOMER or MetaCyc_GJ95_1004_MONOMER or MetaCyc_GJ95_1022_MONOMER or MetaCyc_GJ95_1411_MONOMER or MetaCyc_GJ95_1414_MONOMER or MetaCyc_GJ95_1415_MONOMER.
- a tRNA pseudouridine38-40 <=> a tRNA uridine38-40 in the intracellular. MNXR48354_i (EC 5.4.99.12), encoded by MetaCyc_GJ95_932_MONOMER or MetaCyc_GJ95_1311_MONOMER or MetaCyc_GJ95_1400_MONOMER.
- a 3'-terminal unsaturated sugar + a 5'-phosphopolynucleotide <=> a DNA containing abasic site in the intracellular. MNXR20028_i (EC 4.2.99.18), encoded by MetaCyc_GJ95_917_MONOMER.
- a DNA containing a apyrimidinic site <=> a damaged DNA pyrimidine in the intracellular. MNXR24138_i (EC 4.2.99.18), encoded by MetaCyc_GJ95_917_MONOMER.
- H(+) + guanosine 3',5'-bis(diphosphate) + AMP <=> ATP + GDP(2-) in the intracellular. MNXR55552_i (EC 2.7.6.5), encoded by MetaCyc_GJ95_812_MONOMER.
- H2O + dGDP + an oxidized NrdH glutaredoxin-like protein <=> GDP(2-) + a reduced NrdH glutaredoxin-like protein in the intracellular. MNXR63988_i (EC 1.17.4.-), no gene assigned.
- H2O + dADP + an oxidized NrdH glutaredoxin-like protein <=> ADP + a reduced NrdH glutaredoxin-like protein in the intracellular. MNXR63987_i (EC 1.17.4.-), no gene assigned.
- H2O + a phosphoprotein <=> protein polypeptide chain + phosphate in the intracellular. Phosphoprotein phosphohydrolase (EC 3.1.3.16), encoded by MetaCyc_GJ95_668_MONOMER.
- a DNA containing 6-O-methylguanine + peptidyl-cysteine <=> DNA (without 6-O-methylguanine) + a protein-S-methyl-L-cysteine in the intracellular. MNXR61487_i (EC 2.1.1.63), encoded by MetaCyc_GJ95_91_MONOMER.
- H2O + dGTP(3-) + an oxidized flavodoxin <=> a reduced flavodoxin + GTP in the intracellular. MNXR24366_i, no gene assigned.
- H2O + dATP + an oxidized flavodoxin <=> ATP + a reduced flavodoxin in the intracellular. MNXR24365_i, no gene assigned.
- glycine + L-tyrosine zwitterion + L-aspartate(1-) + L-lysinium(1+) + L-threonine zwitterion + L-isoleucine zwitterion + L-leucine zwitterion + L-valine zwitterion + L-argininium(1+) + L-asparagine zwitterion + glutamate(1-) + L-glutamine zwitterion + L-proline + L-histidine zwitterion + L-alanine zwitterion + L-serine + L-cysteine zwitterion + L-methionine zwitterion + L-phenylalanine + L-tryptophan zwitterion + AMP + GMP(3-) + CMP + UMP(2-) + dAMP + dGMP(2-) + dCMP(2-) + dTMP + glycogen + ATP => ADP + phosphate + biomass in the biomass. BIOMASS_REACTION, no gene assigned.
- H2O + beta-D-fructofuranoside <=> beta-D-fructofuranose + beta-D-fructofuranoside in the intracellular. MNXR63848_i (EC 3.2.1.26), encoded by MetaCyc_GJ95_1673_MONOMER.
- H2O + (S)-2,3,4,5-tetrahydrodipicolinate(2-) + succinyl-CoA <=> CoA + L-2-succinylamino-6-oxoheptanedioate(3-) in the intracellular. MNXR64196_i (EC 2.3.1.117), encoded by MetaCyc_GJ95_998_MONOMER.